XR_BR (itsamit/BovineGut): Glutathione metabolism
Organism: an organism or community that the file does not name
9 reactions and 7 genes.
The model file names no subsystems; reactions are grouped by the subsystem or pathway that their identifiers have in BiGG, VMH, KEGG or MetaCyc, so a group may be only a fragment of its pathway.

1. L cysteinylglycine dipeptidase, EC 3.4.11.1, 3.4.11.2, 3.4.11.23
   Cys-Gly + H2O ⇌ Glycine + L-Cysteine  (c0br)
   Genes: fig|6666666.1104739.peg.683 or fig|6666666.1104739.peg.1383

2. gamma-L-Glutamyl-L-cysteine:glycine ligase (ADP-forming), EC 6.3.2.3
   ATP + Glycine + gamma-Glutamylcysteine → ADP + Phosphate + H+ + GSH  (c0br)

3. Thiosulfate:thiol sulfurtransferase, EC 2.8.1.3
   2 GSH + H2S2O3 ⇌ Oxidized glutathione + H+ + Sulfite + H2S  (c0br)
   Genes: fig|6666666.1104739.peg.539

4. L-Glutamate:L-cysteine gamma-ligase (ADP-forming), EC 6.3.2.2
   ATP + L-Glutamate + L-Cysteine → gamma-Glutamylcysteine + ADP + Phosphate + H+  (c0br)

5. Isocitrate:NADP+ oxidoreductase (decarboxylating), EC 1.1.1.42
   NADP + Isocitrate → NADPH + CO2 + 2-Oxoglutarate  (c0br)

6. L cysteinylglycine dipeptidase, EC 3.4.11.1, 3.4.11.2, 3.4.11.23
   Cys-Gly + H2O ⇌ Glycine + L-Cysteine  (c0pr)
   Genes: fig|6666666.670881.peg.772 or fig|6666666.670881.peg.2206

7. glutathione gamma glutamylaminopeptidase, EC 2.3.2.2, 3.4.19.13
   L-Glutamate + Cys-Gly → GSH + H2O  (c0pr)
   Genes: unknown gene

8. Glutathione:hydrogen-peroxide oxidoreductase, EC 1.11.1.9
   H2O2 + 2 GSH → 2 H2O + Oxidized glutathione  (c0pr)
   Genes: fig|6666666.670881.peg.2912 or fig|6666666.670881.peg.1416 or fig|6666666.670881.peg.1416 or fig|6666666.670881.peg.2912

9. glutathione:NADP+ oxidoreductase, EC 1.6.4.2, 1.8.1.7
   Oxidized glutathione + H+ + NADPH → NADP + 2 GSH  (c0pr)
   Genes: unknown gene

Genes: fig|6666666.1104739.peg.683, fig|6666666.1104739.peg.1383, fig|6666666.1104739.peg.539, fig|6666666.670881.peg.772, fig|6666666.670881.peg.2206, fig|6666666.670881.peg.2912, fig|6666666.670881.peg.1416